AGORA2 Amazonia massiliensis MS4: Arginine and proline metabolism
Organism: Amazonia massiliensis MS4
16 reactions and 21 genes.

1. 5-Aminopentanoate:lipoate oxidoreductase (cyclizing) (5APTLPO), EC 1.4.1.12, 1.21.4.1
   5-Aminopentanoate + Lipoate <-> dihydrolipoate + H+ + D-proline  (cytosol)
   Genes: Amazonia_massiliensis_MS4.RAST.CDS.3253 or Amazonia_massiliensis_MS4.RAST.CDS.3255 or Amazonia_massiliensis_MS4.RAST.CDS.3255
   MetaNetX MNXR7652

2. proline racemase (PROLR), EC 5.1.1.4
   L-proline <-> D-proline  (cytosol)
   Genes: Amazonia_massiliensis_MS4.RAST.CDS.3247 or Amazonia_massiliensis_MS4.RAST.CDS.3285
   MetaNetX MNXR5681

3. 5-deoxyadenosine nuclosidase (5DOAN)
   5-Deoxyadenosine + H2O -> 5-deoxyribose + Adenine  (cytosol)

4. acetylornithine transaminase (ACOTA), EC 2.6.1.11
   N(2)-acetyl-L-ornithine + 2-Oxoglutarate <-> 2-acetamido-5-oxopentanoate + L-glutamate  (cytosol)
   Genes: Amazonia_massiliensis_MS4.RAST.CDS.702 or Amazonia_massiliensis_MS4.RAST.CDS.3614
   MetaNetX MNXR30610

5. glutamate 5-kinase (GLU5K), EC 2.7.2.11
   ATP + L-glutamate -> ADP + L-Glutamate 5-phosphate  (cytosol)
   Genes: Amazonia_massiliensis_MS4.RAST.CDS.3787
   MetaNetX MNXR32778

6. Glutamate-5-semialdehyde dehydrogenase, reversible (G5SDr), EC 1.2.1.41
   L-Glutamate 5-phosphate + H+ + NADPH <-> L-Glutamate 5-semialdehyde + NADP+ + phosphate  (cytosol)
   Genes: Amazonia_massiliensis_MS4.RAST.CDS.3786
   MetaNetX MNXR2454

7. ornithine transacetylase (ORNTAC), EC 2.3.1.35
   N(2)-acetyl-L-ornithine + L-glutamate <-> N-acetyl-L-glutamate(2-) + Ornithine  (cytosol)
   Genes: Amazonia_massiliensis_MS4.RAST.CDS.3616
   MetaNetX MNXR32051

8. acetylglutamate kinase (ACGK), EC 2.7.2.8
   N-acetyl-L-glutamate(2-) + ATP -> N-acetyl-L-gamma-glutamyl phosphate(3-) + ADP  (cytosol)
   Genes: Amazonia_massiliensis_MS4.RAST.CDS.3615
   MetaNetX MNXR382

9. Adenosylmethionine Decarboxylase (ADMDC), EC 4.1.1.50
   S-Adenosyl-L-methionine + H+ -> S-Adenosylmethioninamine + CO2  (cytosol)
   Genes: Amazonia_massiliensis_MS4.RAST.CDS.2549
   Rhea 15984; KEGG R00178; MetaNetX MNXR95455

10. arginine decarboxylase (ARGDC), EC 4.1.1.19
   L-arginine + H+ -> agmatinium(2+) + CO2  (cytosol)
   Genes: Amazonia_massiliensis_MS4.RAST.CDS.2548
   MetaNetX MNXR778

11. agmatinase (AGMT), EC 3.5.3.11
   agmatinium(2+) + H2O -> Putrescine + Urea  (cytosol)
   Genes: Amazonia_massiliensis_MS4.RAST.CDS.2546
   MetaNetX MNXR558

12. L-Erythro-4-Hydroxyglutamate:2-Oxoglutarate Aminotransferase (EHGLAT), EC 2.6.1.1
   2-Oxoglutarate + erythro-4-hydroxy-L-glutamate(1-) -> 4-hydroxy-2-oxoglutarate(2-) + L-glutamate  (cytosol)
   Genes: Amazonia_massiliensis_MS4.RAST.CDS.2205 or Amazonia_massiliensis_MS4.RAST.CDS.1058
   MetaNetX MNXR33771

13. 2-dehydro-3-deoxy-phosphogluconate aldolase (DDPGA), EC 4.1.2.14
   4-hydroxy-2-oxoglutarate(2-) <-> glyoxylate + Pyruvate  (cytosol)
   Genes: (Amazonia_massiliensis_MS4.RAST.CDS.907 or Amazonia_massiliensis_MS4.RAST.CDS.2848 or Amazonia_massiliensis_MS4.RAST.CDS.835 or Amazonia_massiliensis_MS4.RAST.CDS.1038) and (Amazonia_massiliensis_MS4.RAST.CDS.835 or Amazonia_massiliensis_MS4.RAST.CDS.2848 or Amazonia_massiliensis_MS4.RAST.CDS.1038 or Amazonia_massiliensis_MS4.RAST.CDS.907)
   MetaNetX MNXR1487

14. methylthioadenosine nucleosidase (MTAN), EC 3.2.2.16
   5-Methylthioadenosine + H2O -> 5-Methylthio-D-ribose + Adenine  (cytosol)
   Genes: Amazonia_massiliensis_MS4.RAST.CDS.514 and Amazonia_massiliensis_MS4.RAST.CDS.514
   MetaNetX MNXR3638

15. L-ProlineNADP+ 5-oxidoreductase (P5CRyr), EC 1.5.1.2
   NADP+ + L-proline <-> 1-Pyrroline-5-carboxylate + 2 H+ + NADPH  (cytosol)
   Genes: Amazonia_massiliensis_MS4.RAST.CDS.1969
   MetaNetX MNXR7299

16. L-ProlineNAD+ 5-Oxidoreductase (PRO1x), EC 1.5.1.2, 1.5.99.8
   NAD+ + L-proline -> 1-Pyrroline-5-carboxylate + 2 H+ + NADH  (cytosol)
   Genes: Amazonia_massiliensis_MS4.RAST.CDS.1969
   Rhea 14108; KEGG R01248; MetaNetX MNXR102303